Path2Models BMID000000142069: Pentose phosphate pathway
Organism: Mycobacterium indicus pranii MTCC 9506
20 reactions and 22 genes.
The model assigns no subsystems; reactions are grouped by the KEGG pathway of their KEGG reaction, so a group may be only a fragment of its pathway. Arrows are two-way because the pipeline did not curate directions.

1. D-fructose-1,6-bisphosphate D-glyceraldehyde-3-phosphate-lyase (glycerone-phosphate-forming) (MNXR2184_i), EC 4.1.2.13
   D-fructofuranose 1,6-bisphosphate(4-) <=> D-glyceraldehyde 3-phosphate + glycerone phosphate  (intracellular)
   Genes: MIP_07103 or MIP_07730

2. 2-deoxy-D-ribose-5-phosphate acetaldehyde-lyase (D-glyceraldehyde-3-phosphate-forming) (MNXR1794_i), EC 4.1.2.4
   D-glyceraldehyde 3-phosphate + acetaldehyde <=> 2-deoxy-D-ribofuranose 5-phosphate(2-)  (intracellular)
   Genes: MIP_06919

3. R02750 (MNXR34453_i), EC 2.7.1.15
   H(+) + 2-deoxy-D-ribofuranose 5-phosphate(2-) + ADP <=> ATP + Deoxyribose  (intracellular)
   Genes: MIP_00661 or MIP_02541

4. Sedoheptulose-7-phosphate:D-glyceraldehyde-3-phosphate glycolaldehyde transferase (MNXR56324_i), EC 2.2.1.1
   sedoheptulose 7-phosphate(2-) + D-glyceraldehyde 3-phosphate <=> D-xylulose 5-phosphate(2-) + D-ribose 5-phosphate  (intracellular)
   Genes: MIP_04771

5. ATP:D-ribose-5-phosphate diphosphotransferase (MNXR55861_i), EC 2.7.6.1
   H(+) + AMP + 5-phosphoribosyl diphosphate <=> ATP + D-ribose 5-phosphate  (intracellular)
   Genes: MIP_01706

6. ATP:D-ribose 5-phosphotransferase (MNXR57089_i), EC 2.7.1.15
   H(+) + ADP + D-ribose 5-phosphate <=> ATP + beta-D-ribose  (intracellular)
   Genes: MIP_00661 or MIP_02541

7. D-ribose-5-phosphate aldose-ketose-isomerase (MNXR55894_i), EC 5.3.1.20, 5.3.1.6
   D-ribulose 5-phosphate(2-) <=> D-ribose 5-phosphate  (intracellular)
   Genes: MIP_02495

8. D-Ribose 1,5-phosphomutase (MNXR55844_i), EC 5.4.2.2, 5.4.2.7
   alpha-D-ribose 1-phosphate(2-) <=> D-ribose 5-phosphate  (intracellular)
   Genes: MIP_05759

9. D-Ribulose-5-phosphate 3-epimerase (MNXR4653_i), EC 5.1.3.1
   D-xylulose 5-phosphate(2-) <=> D-ribulose 5-phosphate(2-)  (intracellular)
   Genes: MIP_04827

10. 6-phospho-D-gluconate:NADP+ 2-oxidoreductase (decarboxylating) (MNXR2793_i), EC 1.1.1.-, 1.1.1.44
   CO(2) + D-ribulose 5-phosphate(2-) + NADPH <=> 6-phosphonatooxy-D-gluconate + NADP(+)  (intracellular)
   Genes: MIP_01847 or MIP_03952

11. 6-Phospho-D-glucono-1,5-lactone lactonohydrolase (MNXR4190_i), EC 3.1.1.31
   H2O + 6-O-phosphono-D-glucono-1,5-lactone <=> H(+) + 6-phosphonatooxy-D-gluconate  (intracellular)
   Genes: MIP_04778

12. ATP:D-Gluconate 6-phosphotransferase (MNXR2794_i), EC 2.7.1.12
   H(+) + 6-phosphonatooxy-D-gluconate + ADP <=> ATP + D-gluconate  (intracellular)
   Genes: MIP_03409

13. D-glucose-6-phosphate:NADP+ 1-oxidoreductase (MNXR2456_i), EC 1.1.1.49
   H(+) + 6-O-phosphono-D-glucono-1,5-lactone + NADPH <=> NADP(+) + beta-D-glucose 6-phosphate(2-)  (intracellular)
   Genes: MIP_01845 or MIP_03551 or MIP_04773

14. alpha-D-Glucose 6-phosphate ketol-isomerase (MNXR6501_i), EC 5.1.3.15, 5.3.1.9
   alpha-D-glucose 6-phosphate(2-) <=> beta-D-glucose 6-phosphate(2-)  (intracellular)
   Genes: MIP_01556

15. D-Fructose 6-phosphate:D-glyceraldehyde-3-phosphate glycolaldehyde transferase (MNXR35646_i), EC 2.2.1.1
   D-xylulose 5-phosphate(2-) + D-erythrose 4-phosphate(2-) <=> D-glyceraldehyde 3-phosphate + beta-D-fructofuranose 6-phosphate(2-)  (intracellular)
   Genes: MIP_04771

16. sedoheptulose-7-phosphate:D-glyceraldehyde-3-phosphate glyceronetransferase (MNXR35645_i), EC 2.2.1.2
   D-erythrose 4-phosphate(2-) + beta-D-fructofuranose 6-phosphate(2-) <=> sedoheptulose 7-phosphate(2-) + D-glyceraldehyde 3-phosphate  (intracellular)
   Genes: MIP_04736 or MIP_04772

17. ATP:D-fructose-6-phosphate 1-phosphotransferase (MNXR39694_i), EC 2.7.1.11
   H(+) + D-fructofuranose 1,6-bisphosphate(4-) + ADP <=> ATP + beta-D-fructofuranose 6-phosphate(2-)  (intracellular)
   Genes: MIP_05570 or MIP_01816

18. D-Fructose-1,6-bisphosphate 1-phosphohydrolase (MNXR39683_i), EC 3.1.3.11
   H2O + D-fructofuranose 1,6-bisphosphate(4-) <=> beta-D-fructofuranose 6-phosphate(2-) + phosphate  (intracellular)
   Genes: MIP_01816 or MIP_05570

19. alpha-D-Glucose 6-phosphate ketol-isomerase (MNXR35757_i), EC 5.3.1.9
   beta-D-fructofuranose 6-phosphate(2-) <=> alpha-D-glucose 6-phosphate(2-)  (intracellular)
   Genes: MIP_01556

20. ADP:D-fructose-6-phosphate 1-phosphotransferase (MNXR39702_i), EC 2.7.1.146
   H(+) + AMP + D-fructofuranose 1,6-bisphosphate(4-) <=> ADP + beta-D-fructofuranose 6-phosphate(2-)  (intracellular)
   Genes: MIP_01816 or MIP_05570